A KEGG organism pathway
Organism: Acetohalobium arabaticum (Prokaryotes > Bacteria > Clostridia > Acetohalobium)
Projected from a reference pathway through KEGG orthologs, so not all of it need apply to this organism.

[Reaction sequence 1]
Step 1: CO2 <=> CO. CO + H2O + 2 Oxidized ferredoxin <=> CO2 + 2 Reduced ferredoxin + 2 H+ (R07157, EC 1.2.7.4). Catalysed by anaerobic carbon-monoxide dehydrogenase iron sulfur subunit: Acear_0984, Acear_1826; anaerobic carbon-monoxide dehydrogenase catalytic subunit: Acear_0983, Acear_1305.
Step 2: From the substrate of step 1: CO2 <=> Formate. Formate + NADP+ <=> CO2 + NADPH + H+ (R00134, EC 1.17.1.10). Catalysed by formate dehydrogenase (NADP+) alpha subunit: Acear_2299.
Step 3: Formate + Tetrahydrofolate <=> 10-Formyltetrahydrofolate. Tetrahydrofolate + Formate + ATP <=> ADP + Orthophosphate + 10-Formyltetrahydrofolate (R00943, EC 6.3.4.3). Catalysed by formate--tetrahydrofolate ligase: Acear_0112.
Step 4: 10-Formyltetrahydrofolate <=> 5,10-Methenyltetrahydrofolate. 5,10-Methenyltetrahydrofolate + H2O <=> 10-Formyltetrahydrofolate + H+ (R01655, EC 3.5.4.9). Catalysed by methylenetetrahydrofolate dehydrogenase (NADP+) / methenyltetrahydrofolate cyclohydrolase: Acear_1737.
Step 5: 5,10-Methenyltetrahydrofolate <=> 5,10-Methylenetetrahydrofolate. 5,10-Methylenetetrahydrofolate + NADP+ <=> 5,10-Methenyltetrahydrofolate + NADPH (R01220, EC 1.5.1.5). Catalysed by methylenetetrahydrofolate dehydrogenase (NADP+) / methenyltetrahydrofolate cyclohydrolase: Acear_1737.
Step 6: 5,10-Methylenetetrahydrofolate <=> 5-Methyltetrahydrofolate. 5-Methyltetrahydrofolate + NAD+ <=> 5,10-Methylenetetrahydrofolate + NADH + H+ (R07168, EC 1.5.1.54). Catalysed by methylenetetrahydrofolate reductase (NADH): Acear_0575.
Step 7: CO + 5-Methyltetrahydrofolate <=> Tetrahydrofolate + Acetyl-CoA. 5-Methyltetrahydrofolate + Co(I) corrinoid protein + H+ <=> Methyl-Co(III) corrinoid protein + Tetrahydrofolate (R02289, EC 2.1.1.258). Catalysed by 5-methyltetrahydrofolate corrinoid/iron sulfur protein methyltransferase: Acear_0930, Acear_0954, Acear_1056, Acear_1299. Then: Acetyl-CoA + Co(I) corrinoid protein + H+ <=> CO + Methyl-Co(III) corrinoid protein + CoA (R08433, EC 2.3.1.169). Catalysed by acetyl-CoA synthase: Acear_1304. Alternatively: Tetrahydrofolate + Acetyl-CoA <=> 5-Methyltetrahydrofolate + CoA + CO (R10243, EC 2.1.1.258, 2.3.1.169). Catalysed by acetyl-CoA decarbonylase/synthase, CODH/ACS complex subunit delta: Acear_1300; acetyl-CoA decarbonylase/synthase, CODH/ACS complex subunit gamma: Acear_1303; acetyl-CoA synthase: Acear_1304; 5-methyltetrahydrofolate corrinoid/iron sulfur protein methyltransferase: Acear_0930, Acear_0954, Acear_1056, Acear_1299.

[Reaction sequence 2]
Step 1: D-Fructose 6-phosphate + D-Glyceraldehyde 3-phosphate <=> D-Erythrose 4-phosphate + D-Xylulose 5-phosphate (R01067, EC 2.2.1.1). Catalysed by transketolase: Acear_0283, Acear_0284.
Step 2: D-Erythrose 4-phosphate + D-Fructose 6-phosphate <=> Sedoheptulose 7-phosphate + D-Glyceraldehyde 3-phosphate. Sedoheptulose 7-phosphate + D-Glyceraldehyde 3-phosphate <=> D-Erythrose 4-phosphate + D-Fructose 6-phosphate (R08575, EC 2.2.1.2). Catalysed by transaldolase: Acear_0056.
Step 3: Sedoheptulose 7-phosphate + D-Glyceraldehyde 3-phosphate <=> D-Ribose 5-phosphate + D-Xylulose 5-phosphate (R01641, EC 2.2.1.1). Catalysed by transketolase: Acear_0283, Acear_0284.
Step 4: D-Xylulose 5-phosphate <=> D-Ribulose 5-phosphate. D-Ribulose 5-phosphate <=> D-Xylulose 5-phosphate (R01529, EC 5.1.3.1). Catalysed by ribulose-phosphate 3-epimerase: Acear_1432.
Step 5: D-Ribulose 5-phosphate <=> D-Ribose 5-phosphate. D-Ribose 5-phosphate <=> D-Ribulose 5-phosphate (R01056, EC 5.3.1.6). Catalysed by ribose 5-phosphate isomerase B: Acear_2231.

[Reaction sequence 3]
Step 1: Acetyl-CoA <=> Acetyl phosphate. Acetyl-CoA + Orthophosphate <=> CoA + Acetyl phosphate (R00230, EC 2.3.1.8). Catalysed by phosphate acetyltransferase: Acear_1002, Acear_1007.
Step 2: Acetyl phosphate <=> Acetate. ATP + Acetate <=> ADP + Acetyl phosphate (R00315, EC 2.7.2.1). Catalysed by acetate kinase: Acear_1003, Acear_1008.

[Reaction sequence 4 (genes listed for only part of it)]
Step 1: CO2 + D-Ribulose 1,5-bisphosphate <=> 3-Phospho-D-glycerate. Reaction R00024. No gene is listed for this step.
Step 2: 3-Phospho-D-glycerate <=> 3-Phospho-D-glyceroyl phosphate. ATP + 3-Phospho-D-glycerate <=> ADP + 3-Phospho-D-glyceroyl phosphate (R01512, EC 2.7.2.3). Catalysed by phosphoglycerate kinase: Acear_0323.
Step 3: 3-Phospho-D-glyceroyl phosphate <=> D-Glyceraldehyde 3-phosphate. D-Glyceraldehyde 3-phosphate + Orthophosphate + NAD+ <=> 3-Phospho-D-glyceroyl phosphate + NADH + H+ (R01061, EC 1.2.1.12). Catalysed by glyceraldehyde 3-phosphate dehydrogenase (phosphorylating): Acear_0322.
Step 4: D-Glyceraldehyde 3-phosphate <=> Glycerone phosphate (R01015, EC 5.3.1.1). Catalysed by triosephosphate isomerase (TIM): Acear_0324.
Step 5: D-Glyceraldehyde 3-phosphate + Glycerone phosphate <=> D-Fructose 1,6-bisphosphate. D-Fructose 1,6-bisphosphate <=> Glycerone phosphate + D-Glyceraldehyde 3-phosphate (R01068, EC 4.1.2.13). Catalysed by fructose-bisphosphate aldolase, class II: Acear_2239.
Step 6: D-Fructose 1,6-bisphosphate <=> D-Fructose 6-phosphate. D-Fructose 1,6-bisphosphate + H2O <=> D-Fructose 6-phosphate + Orthophosphate (R00762, EC 3.1.3.11). Catalysed by fructose-1,6-bisphosphatase II: Acear_0687.
Step 7: D-Fructose 6-phosphate + D-Glyceraldehyde 3-phosphate <=> D-Erythrose 4-phosphate + D-Xylulose 5-phosphate. Reaction R01067 (Acear_0283, Acear_0284), as in step 1 of reaction sequence 2.
Step 8: D-Erythrose 4-phosphate + Glycerone phosphate <=> Sedoheptulose 1,7-bisphosphate. Sedoheptulose 1,7-bisphosphate <=> Glycerone phosphate + D-Erythrose 4-phosphate (R01829, EC 4.1.2.13). Catalysed by fructose-bisphosphate aldolase, class II: Acear_2239.
Step 9: From the product of step 7: D-Erythrose 4-phosphate + D-Fructose 6-phosphate <=> Sedoheptulose 7-phosphate + D-Glyceraldehyde 3-phosphate. Reaction R08575 (Acear_0056), as in step 2 of reaction sequence 2.
Step 10: From the product of step 8: Sedoheptulose 1,7-bisphosphate <=> Sedoheptulose 7-phosphate. Reaction R01845. No gene is listed for this step.
Step 11: Sedoheptulose 7-phosphate + D-Glyceraldehyde 3-phosphate <=> D-Ribose 5-phosphate + D-Xylulose 5-phosphate. Reaction R01641 (Acear_0283, Acear_0284), as in step 3 of reaction sequence 2.
Step 12: D-Ribose 5-phosphate <=> D-Ribulose 5-phosphate. Reaction R01056 (Acear_2231), as in step 5 of reaction sequence 2.
Step 13: From the product of step 11: D-Xylulose 5-phosphate <=> D-Ribulose 5-phosphate. Reaction R01529 (Acear_1432), as in step 4 of reaction sequence 2.
Step 14: D-Ribulose 5-phosphate <=> D-Ribulose 1,5-bisphosphate. Reaction R01523. No gene is listed for this step.

[Reaction sequence 5 (genes listed for only part of it)]
Step 1: beta-D-Glucose 6-phosphate <=> D-Glucono-1,5-lactone 6-phosphate. Reaction R02736 or R10907. No gene is listed for this step.
Step 2: D-Glucono-1,5-lactone 6-phosphate <=> 6-Phospho-D-gluconate. Reaction R02035. No gene is listed for this step.
Step 3: 6-Phospho-D-gluconate <=> D-Ribulose 5-phosphate. Reaction R01528 or R10221. No gene is listed for this step.
Step 4: D-Ribulose 5-phosphate <=> D-Xylulose 5-phosphate. Reaction R01529 (Acear_1432), as in step 4 of reaction sequence 2.
Step 5: From the product of step 3: D-Ribulose 5-phosphate <=> D-Ribose 5-phosphate. Reaction R01056 (Acear_2231), as in step 5 of reaction sequence 2.
Step 6: D-Ribose 5-phosphate + D-Xylulose 5-phosphate <=> Sedoheptulose 7-phosphate + D-Glyceraldehyde 3-phosphate. Reaction R01641 (Acear_0283, Acear_0284), as in step 3 of reaction sequence 2.
Step 7: Sedoheptulose 7-phosphate + D-Glyceraldehyde 3-phosphate <=> D-Erythrose 4-phosphate + D-Fructose 6-phosphate. Reaction R08575 (Acear_0056), as in step 2 of reaction sequence 2.
Step 8: D-Erythrose 4-phosphate + D-Xylulose 5-phosphate <=> D-Fructose 6-phosphate + D-Glyceraldehyde 3-phosphate. Reaction R01067 (Acear_0283, Acear_0284), as in step 1 of reaction sequence 2.
Step 9: D-Fructose 6-phosphate <=> alpha-D-Glucose 6-phosphate. alpha-D-Glucose 6-phosphate <=> D-Fructose 6-phosphate (R13199, EC 5.3.1.9). Catalysed by glucose-6-phosphate isomerase: Acear_1816.
Step 10: alpha-D-Glucose 6-phosphate <=> beta-D-Glucose 6-phosphate (R02739, EC 5.3.1.9). Catalysed by glucose-6-phosphate isomerase: Acear_1816.

[Further reactions]
Acetyl-CoA <=> Malonyl-CoA. ATP + Acetyl-CoA + HCO3- <=> ADP + Orthophosphate + Malonyl-CoA (R00742, EC 6.4.1.2). Catalysed by acetyl-CoA carboxylase, biotin carboxylase subunit: biotin carboxylase (Acear_1743); acetyl-CoA carboxylase carboxyl transferase subunit alpha: Acear_1862; acetyl-CoA carboxylase carboxyl transferase subunit beta: Acear_1863.
Fumarate <=> (S)-Malate. (S)-Malate <=> Fumarate + H2O (R01082, EC 4.2.1.2). Catalysed by fumarate hydratase subunit alpha: Acear_0484, Acear_0520; fumarate hydratase subunit beta: Acear_0485, Acear_0521.
Acetoacetyl-CoA <=> Acetyl-CoA. 2 Acetyl-CoA <=> CoA + Acetoacetyl-CoA (R00238, EC 2.3.1.9). Catalysed by acetyl-CoA C-acetyltransferase: Acear_1839.
2-Hydroxymuconate <=> gamma-Oxalocrotonate (R03966, EC 5.3.2.6). Catalysed by 4-oxalocrotonate tautomerase: Acear_1896.
Acetaldehyde <=> Acetyl-CoA. Acetaldehyde + CoA + NAD+ <=> Acetyl-CoA + NADH + H+ (R00228, EC 1.2.1.10). Catalysed by acetaldehyde dehydrogenase / alcohol dehydrogenase: alcohol dehydrogenase AdhE (Acear_1963).
2-Hydroxy-5-methyl-cis,cis-muconate <=> 2-Oxo-5-methyl-cis-muconate (R05389, EC 5.3.2.6). Catalysed by 4-oxalocrotonate tautomerase: Acear_1896.
Acetyl-CoA <=> Pyruvate. 2 Reduced ferredoxin + Acetyl-CoA + CO2 + 2 H+ <=> 2 Oxidized ferredoxin + Pyruvate + CoA (R01196, EC 1.2.7.1, 1.2.7.11). Catalysed by pyruvate ferredoxin oxidoreductase alpha subunit: Acear_0036; pyruvate ferredoxin oxidoreductase beta subunit: Acear_0037; pyruvate ferredoxin oxidoreductase delta subunit: Acear_0035; pyruvate ferredoxin oxidoreductase gamma subunit: Acear_0034; 2-oxoglutarate/2-oxoacid ferredoxin oxidoreductase subunit alpha: Acear_0454; 2-oxoglutarate/2-oxoacid ferredoxin oxidoreductase subunit beta: Acear_0455.
Pyruvate <=> Phosphoenolpyruvate. ATP + Pyruvate + Orthophosphate <=> AMP + Phosphoenolpyruvate + Diphosphate (R00206, EC 2.7.9.1). Catalysed by pyruvate, orthophosphate dikinase: Acear_0688.
Succinyl-CoA <=> 2-Oxoglutarate. 2 Reduced ferredoxin + Succinyl-CoA + CO2 + 2 H+ <=> 2 Oxidized ferredoxin + 2-Oxoglutarate + CoA (R01197, EC 1.2.7.11, 1.2.7.3). Catalysed by 2-oxoglutarate/2-oxoacid ferredoxin oxidoreductase subunit alpha: Acear_0454; 2-oxoglutarate/2-oxoacid ferredoxin oxidoreductase subunit beta: Acear_0455; 2-oxoglutarate ferredoxin oxidoreductase subunit delta: Acear_0453; 2-oxoglutarate ferredoxin oxidoreductase subunit gamma: Acear_0456.
Isocitrate <=> cis-Aconitate. Isocitrate <=> cis-Aconitate + H2O (R01900, EC 4.2.1.3). Catalysed by aconitate hydratase 2 / 2-methylisocitrate dehydratase: Acear_2049.
cis-Aconitate <=> Citrate. Citrate <=> cis-Aconitate + H2O (R01325, EC 4.2.1.3). Catalysed by aconitate hydratase 2 / 2-methylisocitrate dehydratase: Acear_2049.
Oxaloacetate + Acetyl-CoA <=> Citrate. Citrate + CoA <=> Acetyl-CoA + H2O + Oxaloacetate (R00351, EC 2.3.3.5). Catalysed by 2-methylcitrate synthase: Acear_0522.
2-Oxoglutarate <=> L-Glutamate. L-Glutamate + NADP+ + H2O <=> 2-Oxoglutarate + Ammonia + NADPH + H+ (R00248, EC 1.4.1.13, 1.4.1.4). Catalysed by glutamate dehydrogenase (NADP+): Acear_0061; glutamate synthase (NADPH) small chain: Acear_0063.
L-Glutamate <=> L-threo-3-Methylaspartate. L-threo-3-Methylaspartate <=> L-Glutamate (R00262, EC 5.4.99.1). Catalysed by methylaspartate mutase sigma subunit: Acear_0477; methylaspartate mutase epsilon subunit: Acear_0479.
L-threo-3-Methylaspartate <=> Mesaconate. L-threo-3-Methylaspartate <=> Mesaconate + Ammonia (R03696, EC 4.3.1.2). Catalysed by methylaspartate ammonia-lyase: Acear_0480.
Glycine <=> L-Serine. 5,10-Methylenetetrahydrofolate + Glycine + H2O <=> Tetrahydrofolate + L-Serine (R00945, EC 2.1.2.1). Catalysed by glycine hydroxymethyltransferase: Acear_2230.
D-Glycerate <=> 2-Phospho-D-glycerate. D-Glycerate + ATP <=> 2-Phospho-D-glycerate + ADP (R08572, EC 2.7.1.165). Catalysed by glycerate 2-kinase: Acear_0799.
2-Phospho-D-glycerate <=> Phosphoenolpyruvate. 2-Phospho-D-glycerate <=> Phosphoenolpyruvate + H2O (R00658, EC 4.2.1.11). Catalysed by enolase 1/2/3: Acear_0326.
Phenylacetic acid <=> Phenylacetyl-CoA. ATP + Phenylacetic acid + CoA <=> AMP + Diphosphate + Phenylacetyl-CoA (R02539, EC 6.2.1.30). Catalysed by phenylacetate-CoA ligase: Acear_1788.
Acetyl-CoA <=> 5-Methyl-5,6,7,8-tetrahydromethanopterin. Acetyl-CoA + 5,6,7,8-Tetrahydromethanopterin <=> CoA + 5-Methyl-5,6,7,8-tetrahydromethanopterin + CO (R09096). Catalysed by acetyl-CoA decarbonylase/synthase, CODH/ACS complex subunit delta: Acear_1300; acetyl-CoA decarbonylase/synthase, CODH/ACS complex subunit gamma: Acear_1303.
Cadaverine <=> 5-Aminopentanal. Cadaverine + 2-Oxoglutarate <=> 5-Aminopentanal + L-Glutamate (R12214, EC 2.6.1.82). Catalysed by putrescine aminotransferase: Acear_1360.
Phosphoenolpyruvate <=> (2R)-O-Phospho-3-sulfolactate. (2R)-O-Phospho-3-sulfolactate <=> Sulfite + Phosphoenolpyruvate (R07476, EC 4.4.1.19). Catalysed by phosphosulfolactate synthase: Acear_1343.
(2R)-O-Phospho-3-sulfolactate <=> (2R)-3-Sulfolactate. (2R)-O-Phospho-3-sulfolactate + H2O <=> (2R)-3-Sulfolactate + Orthophosphate (R05789, EC 3.1.3.71). Catalysed by 2-phosphosulfolactate phosphatase: Acear_1342.
D-Glyceraldehyde <=> D-Glycerate. D-Glyceraldehyde + H2O + Oxidized ferredoxin <=> D-Glycerate + H+ + Reduced ferredoxin (R08571, EC 1.2.7.5). Catalysed by aldehyde:ferredoxin oxidoreductase: Acear_0949, Acear_0977, Acear_1487, Acear_1517.
L-Aspartate <=> 4-Phospho-L-aspartate. ATP + L-Aspartate <=> ADP + 4-Phospho-L-aspartate (R00480, EC 2.7.2.4). Catalysed by aspartate kinase: Acear_1070, Acear_1576.
4-Phospho-L-aspartate <=> L-Aspartate 4-semialdehyde. L-Aspartate 4-semialdehyde + Orthophosphate + NADP+ <=> 4-Phospho-L-aspartate + NADPH + H+ (R02291, EC 1.2.1.11). Catalysed by aspartate-semialdehyde dehydrogenase: Acear_1577.
Methylamine <=> 2-(Methylthio)ethanesulfonate. Methylamine + Coenzyme M <=> Ammonia + 2-(Methylthio)ethanesulfonate (R09998, EC 2.1.1.248). Catalysed by methylamine---corrinoid protein Co-methyltransferase: Acear_1719.
Dimethylamine <=> 2-(Methylthio)ethanesulfonate. Dimethylamine + Coenzyme M <=> 2-(Methylthio)ethanesulfonate + Methylamine (R09999, EC 2.1.1.249). Catalysed by dimethylamine---corrinoid protein Co-methyltransferase: Acear_1273.
Trimethylamine <=> 2-(Methylthio)ethanesulfonate. Trimethylamine + Coenzyme M <=> 2-(Methylthio)ethanesulfonate + Dimethylamine (R09124, EC 2.1.1.250). Catalysed by trimethylamine---corrinoid protein Co-methyltransferase: Acear_0352, Acear_0442, Acear_0925, Acear_0928, Acear_1052, Acear_1054, Acear_1855; trimethylamine corrinoid protein: Acear_1272, Acear_1718.
D-Fructose 6-phosphate <=> D-Fructose 1,6-bisphosphate. ATP + D-Fructose 6-phosphate <=> ADP + D-Fructose 1,6-bisphosphate (R00756, EC 2.7.1.11). Catalysed by 6-phosphofructokinase 1: Acear_1861.
Sulfate <=> Adenylyl sulfate. ATP + Sulfate <=> Diphosphate + Adenylyl sulfate (R00529, EC 2.7.7.4). Catalysed by bifunctional enzyme CysN/CysC: Acear_1950, Acear_2132; sulfate adenylyltransferase subunit 2: Acear_1951, Acear_2135.
Adenylyl sulfate <=> 3'-Phosphoadenylyl sulfate. ATP + Adenylyl sulfate <=> ADP + 3'-Phosphoadenylyl sulfate (R00509, EC 2.7.1.25). Catalysed by adenylylsulfate kinase: Acear_2063; bifunctional enzyme CysN/CysC: Acear_1950, Acear_2132.
Sulfite <=> Hydrogen sulfide. Hydrogen sulfide + 3 NADP+ + 3 H2O <=> Sulfite + 3 NADPH + 3 H+ (R00858, EC 1.8.1.2). Catalysed by anaerobic sulfite reductase subunit C: Acear_1680; anaerobic sulfite reductase subunit A: Acear_1682; anaerobic sulfite reductase subunit B: Acear_1681.
Adenylyl sulfate <=> Sulfite. AMP + Sulfite + FAD <=> Adenylyl sulfate + FADH2 (R08553, EC 1.8.99.2). Catalysed by adenylylsulfate reductase, subunit A: Acear_1952, Acear_1970; adenylylsulfate reductase, subunit B: Acear_1971.
CO <=> Acetyl-CoA. Acetyl-CoA + Tetrahydrosarcinapterin <=> CoA + 5-Methyl-H4SPT + CO (R10219). Catalysed by acetyl-CoA decarbonylase/synthase, CODH/ACS complex subunit delta: Acear_1300; acetyl-CoA decarbonylase/synthase, CODH/ACS complex subunit gamma: Acear_1303.
(Z)-But-2-ene-1,2,3-tricarboxylate <=> (2S,3R)-3-Hydroxybutane-1,2,3-tricarboxylate. (2S,3R)-3-Hydroxybutane-1,2,3-tricarboxylate <=> (Z)-But-2-ene-1,2,3-tricarboxylate + H2O (R04425, EC 4.2.1.99). Catalysed by aconitate hydratase 2 / 2-methylisocitrate dehydratase: Acear_2049.
Glycolate <=> Glyoxylate. Glycolate + Oxygen <=> Glyoxylate + Hydrogen peroxide (R00475, EC 1.1.3.15). Catalysed by glycolate dehydrogenase FAD-linked subunit: Acear_1801; glycolate dehydrogenase iron-sulfur subunit: Acear_1800.
Glycolate <=> Glyoxylate. Glycolate + Acceptor <=> Glyoxylate + Reduced acceptor (R00476, EC 1.1.99.14). Catalysed by glycolate dehydrogenase FAD-linked subunit: Acear_1801; glycolate dehydrogenase iron-sulfur subunit: Acear_1800.
Pyruvate <=> Phosphoenolpyruvate. ATP + Pyruvate <=> ADP + Phosphoenolpyruvate (R00200, EC 2.7.1.40). Catalysed by pyruvate kinase: Acear_1860.
Pyruvate <=> Acetyl-CoA. Pyruvate + CoA + NAD+ <=> Acetyl-CoA + CO2 + NADH + H+ (R00209, EC 1.2.1.104). Catalysed by dihydrolipoyl dehydrogenase: Acear_0640.
Pyruvate + Succinate semialdehyde <=> 2,4-Dihydroxyhept-2-enedioate. Succinate semialdehyde + Pyruvate <=> 2,4-Dihydroxyhept-2-enedioate (R01647, EC 4.1.2.52). Catalysed by 4-hydroxy-2-oxoheptanedioate aldolase: Acear_0944.
L-Glutamate <=> L-Glutamine. 2 L-Glutamate + NADP+ <=> L-Glutamine + 2-Oxoglutarate + NADPH + H+ (R00114, EC 1.4.1.13). Catalysed by glutamate synthase (NADPH) small chain: Acear_0063.
2-Oxoglutarate <=> Succinyl-CoA. 2-Oxoglutarate + CoA + NAD+ <=> Succinyl-CoA + CO2 + NADH + H+ (R08549, EC 1.2.1.105). Catalysed by dihydrolipoyl dehydrogenase: Acear_0640.
L-Glutamyl-tRNA(Glu) <=> (S)-4-Amino-5-oxopentanoate. L-Glutamyl-tRNA(Glu) + NADPH + H+ <=> (S)-4-Amino-5-oxopentanoate + tRNA(Glu) + NADP+ (R04109, EC 1.2.1.70). Catalysed by glutamyl-tRNA reductase: Acear_0541.
(S)-4-Amino-5-oxopentanoate <=> 5-Aminolevulinate. 5-Aminolevulinate <=> (S)-4-Amino-5-oxopentanoate (R02272, EC 5.4.3.8). Catalysed by glutamate-1-semialdehyde 2,1-aminomutase: Acear_0548.
5-Aminolevulinate <=> Porphobilinogen. 2 5-Aminolevulinate <=> Porphobilinogen + 2 H2O (R00036, EC 4.2.1.24). Catalysed by porphobilinogen synthase: Acear_0545.
Porphobilinogen <=> Hydroxymethylbilane. 4 Porphobilinogen + H2O <=> Hydroxymethylbilane + 4 Ammonia (R00084, EC 2.5.1.61). Catalysed by hydroxymethylbilane synthase: Acear_0543.
Hydroxymethylbilane <=> Uroporphyrinogen III. Hydroxymethylbilane <=> Uroporphyrinogen III + H2O (R03165, EC 4.2.1.75). Catalysed by uroporphyrinogen III methyltransferase / synthase: Acear_0544.
Uroporphyrinogen III <=> Precorrin 2. 2 S-Adenosyl-L-methionine + Uroporphyrinogen III <=> 2 S-Adenosyl-L-homocysteine + Precorrin 2 (R03194, EC 2.1.1.107). Catalysed by uroporphyrinogen III methyltransferase / synthase: Acear_0544.
Isocitrate <=> 2-Oxoglutarate. Isocitrate + NAD+ <=> 2-Oxoglutarate + CO2 + NADH + H+ (R00709, EC 1.1.1.41). Catalysed by isocitrate dehydrogenase (NAD+): Acear_2053.
3-Phospho-D-glycerate <=> 3-Phosphonooxypyruvate. 3-Phospho-D-glycerate + NAD+ <=> 3-Phosphonooxypyruvate + NADH + H+ (R01513, EC 1.1.1.95). Catalysed by D-3-phosphoglycerate dehydrogenase / 2-oxoglutarate reductase: Acear_0027.
Glycerone phosphate <=> Methylglyoxal. Glycerone phosphate <=> Methylglyoxal + Orthophosphate (R01016, EC 4.2.3.3). Catalysed by methylglyoxal synthase: Acear_0346.
D-Ribose 5-phosphate <=> 5-Phospho-alpha-D-ribose 1-diphosphate. ATP + D-Ribose 5-phosphate <=> AMP + 5-Phospho-alpha-D-ribose 1-diphosphate (R01049, EC 2.7.6.1). Catalysed by ribose-phosphate pyrophosphokinase: Acear_0088.
L-Lysine <=> (2R,3R)-3-Methylornithine (R10010, EC 5.4.99.58). Catalysed by methylornithine synthase: Acear_0357.
(2R,3R)-3-Methylornithine + L-Lysine <=> (2R,3R)-3-Methylornithinyl-N6-lysine. L-Lysine + (2R,3R)-3-Methylornithine + ATP <=> (2R,3R)-3-Methylornithinyl-N6-lysine + Products of ATP breakdown (R10011, EC 6.3.2.59). Catalysed by 3-methylornithine--L-lysine ligase: Acear_0359.
(2R,3R)-3-Methylornithinyl-N6-lysine <=> (2R,3R)-3-Methylglutamyl-5-semialdehyde-N6-lysine. (2R,3R)-3-Methylornithinyl-N6-lysine + NAD+ + H2O <=> (2R,3R)-3-Methylglutamyl-5-semialdehyde-N6-lysine + Ammonia + NADH + H+ (R10012, EC 1.4.1.-). Catalysed by 3-methylornithyl-N6-L-lysine dehydrogenase: Acear_0360.
L-Serine <=> O-Acetyl-L-serine. L-Serine + Acetyl-CoA <=> O-Acetyl-L-serine + CoA (R00586, EC 2.3.1.30). Catalysed by serine O-acetyltransferase: Acear_0140.
Hydrogen sulfide + O-Acetyl-L-serine <=> Acetate + L-Cysteine. O-Acetyl-L-serine + Hydrogen sulfide <=> L-Cysteine + Acetate (R00897, EC 2.5.1.47). Catalysed by cysteine synthase: Acear_1962.
L-Serine <=> 5,10-Methylenetetrahydromethanopterin. L-Serine + 5,6,7,8-Tetrahydromethanopterin <=> 5,10-Methylenetetrahydromethanopterin + Glycine + H2O (R09099, EC 2.1.2.1). Catalysed by glycine hydroxymethyltransferase: Acear_2230.
2-Phospho-D-glycerate <=> 3-Phospho-D-glycerate (R01518, EC 5.4.2.12). Catalysed by 2,3-bisphosphoglycerate-independent phosphoglycerate mutase: Acear_0325.
alpha-D-Glucose 6-phosphate <=> beta-D-Fructose 6-phosphate (R02740, EC 5.3.1.9). Catalysed by glucose-6-phosphate isomerase: Acear_1816.
4-Hydroxybenzoate <=> Phenol. 4-Hydroxybenzoate <=> Phenol + CO2 (R01238, EC 4.1.1.61). Catalysed by flavin prenyltransferase: Acear_0511.
Methylamine <=> N-Methyl-L-glutamate. Methylamine + L-Glutamate <=> Ammonia + N-Methyl-L-glutamate (R01586, EC 2.1.1.21). Catalysed by methylamine---glutamate N-methyltransferase subunit C: Acear_1990.
L-Aspartate 4-semialdehyde <=> (2S,4S)-4-Hydroxy-2,3,4,5-tetrahydrodipicolinate. L-Aspartate 4-semialdehyde + Pyruvate <=> (2S,4S)-4-Hydroxy-2,3,4,5-tetrahydrodipicolinate + H2O (R10147, EC 4.3.3.7). Catalysed by 4-hydroxy-tetrahydrodipicolinate synthase: Acear_1575.
Xanthine <=> Urate. Xanthine + NAD+ + H2O <=> Urate + NADH + H+ (R02103, EC 1.17.1.4). Catalysed by xanthine dehydrogenase FAD-binding subunit: Acear_0459.
Ammonia <=> L-Glutamine. ATP + L-Glutamate + Ammonia <=> ADP + Orthophosphate + L-Glutamine (R00253, EC 6.3.1.2). Catalysed by glutamine synthetase: Acear_1831, Acear_2250.
3'-Phosphoadenylyl sulfate <=> Adenylyl sulfate. 3'-Phosphoadenylyl sulfate + H2O <=> Adenylyl sulfate + Orthophosphate (R00508, EC 3.1.3.7). Catalysed by bifunctional oligoribonuclease and PAP phosphatase NrnA: Acear_1594.
Hydrogen sulfide <=> Sulfite. Sulfite + 3 NADH + 3 H+ <=> Hydrogen sulfide + 3 NAD+ + 3 H2O (R10146). Catalysed by anaerobic sulfite reductase subunit C: Acear_1680; anaerobic sulfite reductase subunit A: Acear_1682; anaerobic sulfite reductase subunit B: Acear_1681.
D-Glucose 1-phosphate <=> UDP-glucose. UTP + D-Glucose 1-phosphate <=> Diphosphate + UDP-glucose (R00289, EC 2.7.7.9). Catalysed by UTP--glucose-1-phosphate uridylyltransferase: Acear_2108.
UDP-glucose <=> UDP-glucuronate. UDP-glucose + H2O + 2 NAD+ <=> UDP-glucuronate + 2 NADH + 2 H+ (R00286, EC 1.1.1.22). Catalysed by UDPglucose 6-dehydrogenase: Acear_2158.
Ethanol <=> Acetaldehyde. Ethanol + NAD+ <=> Acetaldehyde + NADH + H+ (R00754, EC 1.1.1.1). Catalysed by acetaldehyde dehydrogenase / alcohol dehydrogenase: alcohol dehydrogenase AdhE; alcohol dehydrogenase: Acear_0980.
D-Fructose 1-phosphate <=> Glycerone phosphate. D-Fructose 1-phosphate <=> Glycerone phosphate + D-Glyceraldehyde (R02568, EC 4.1.2.13). Catalysed by fructose-bisphosphate aldolase, class II: Acear_2239.
beta-D-Glucose <=> beta-D-Glucose 6-phosphate. ATP + beta-D-Glucose <=> ADP + beta-D-Glucose 6-phosphate (R01600, EC 2.7.1.2). Catalysed by glucokinase: Acear_0306.
alpha-D-Glucose <=> alpha-D-Glucose 6-phosphate. ATP + alpha-D-Glucose <=> ADP + alpha-D-Glucose 6-phosphate (R01786, EC 2.7.1.2). Catalysed by glucokinase: Acear_0306.
D-Glucose 1-phosphate <=> alpha-D-Glucose 6-phosphate (R00959, EC 5.4.2.2). Catalysed by phosphoglucomutase: Acear_2143.
Butanal <=> Butanoyl-CoA. Butanal + CoA + NAD+ <=> Butanoyl-CoA + NADH + H+ (R01172, EC 1.2.1.10). Catalysed by acetaldehyde dehydrogenase / alcohol dehydrogenase: alcohol dehydrogenase AdhE.
5-Deoxy-D-glucuronate <=> 2-Deoxy-5-keto-D-gluconic acid (R08503, EC 5.3.1.30). Catalysed by 5-deoxy-glucuronate isomerase: Acear_0947.
Benzoyl phosphate <=> Benzoate. Benzoyl phosphate + H2O <=> Benzoate + Orthophosphate (R01421, EC 3.6.1.7). Catalysed by acylphosphatase: Acear_1354, Acear_1689.
L-Homoserine <=> O-Phospho-L-homoserine. ATP + L-Homoserine <=> ADP + O-Phospho-L-homoserine (R01771, EC 2.7.1.39). Catalysed by homoserine kinase: Acear_1071.
O-Phospho-L-homoserine <=> L-Threonine. O-Phospho-L-homoserine + H2O <=> L-Threonine + Orthophosphate (R01466, EC 4.2.3.1). Catalysed by threonine synthase: Acear_1104.
L-Homoserine <=> L-Aspartate 4-semialdehyde. L-Homoserine + NAD+ <=> L-Aspartate 4-semialdehyde + NADH + H+ (R01773, EC 1.1.1.3). Catalysed by homoserine dehydrogenase: Acear_1069.
L-Homoserine <=> L-Aspartate 4-semialdehyde. L-Homoserine + NADP+ <=> L-Aspartate 4-semialdehyde + NADPH + H+ (R01775, EC 1.1.1.3). Catalysed by homoserine dehydrogenase: Acear_1069.
L-Homoserine <=> O-Succinyl-L-homoserine. Succinyl-CoA + L-Homoserine <=> CoA + O-Succinyl-L-homoserine (R01777, EC 2.3.1.46). Catalysed by homoserine O-acetyltransferase/O-succinyltransferase: Acear_1147.
(S)-Lactate <=> Pyruvate. (S)-Lactate + NAD+ <=> Pyruvate + NADH + H+ (R00703, EC 1.1.1.27). Catalysed by L-lactate dehydrogenase: Acear_0295.
LL-2,6-Diaminoheptanedioate <=> meso-2,6-Diaminoheptanedioate (R02735, EC 5.1.1.7). Catalysed by diaminopimelate epimerase: Acear_1859.
meso-2,6-Diaminoheptanedioate <=> L-Lysine. meso-2,6-Diaminoheptanedioate <=> L-Lysine + CO2 (R00451, EC 4.1.1.20). Catalysed by diaminopimelate decarboxylase: Acear_1258, Acear_1688.
D-Allose 6-phosphate <=> D-Allulose 6-phosphate (R09030, EC 5.3.1.6). Catalysed by ribose 5-phosphate isomerase B: Acear_2231.
2,3,4,5-Tetrahydrodipicolinate <=> (2S,4S)-4-Hydroxy-2,3,4,5-tetrahydrodipicolinate. 2,3,4,5-Tetrahydrodipicolinate + NAD+ + H2O <=> (2S,4S)-4-Hydroxy-2,3,4,5-tetrahydrodipicolinate + NADH + H+ (R04198, EC 1.17.1.8). Catalysed by 4-hydroxy-tetrahydrodipicolinate reductase: Acear_1580.
2,3,4,5-Tetrahydrodipicolinate <=> (2S,4S)-4-Hydroxy-2,3,4,5-tetrahydrodipicolinate. 2,3,4,5-Tetrahydrodipicolinate + NADP+ + H2O <=> (2S,4S)-4-Hydroxy-2,3,4,5-tetrahydrodipicolinate + NADPH + H+ (R04199, EC 1.17.1.8). Catalysed by 4-hydroxy-tetrahydrodipicolinate reductase: Acear_1580.
N-Succinyl-LL-2,6-diaminoheptanedioate <=> N-Succinyl-2-L-amino-6-oxoheptanedioate. N-Succinyl-LL-2,6-diaminoheptanedioate + 2-Oxoglutarate <=> N-Succinyl-2-L-amino-6-oxoheptanedioate + L-Glutamate (R04475, EC 2.6.1.17). Catalysed by acetylornithine/N-succinyldiaminopimelate aminotransferase: Acear_1549.
trans-3-Chloro-2-propene-1-ol <=> trans-3-Chloroallyl aldehyde. trans-3-Chloro-2-propene-1-ol + NAD+ <=> trans-3-Chloroallyl aldehyde + NADH + H+ (R05233, EC 1.1.1.1). Catalysed by acetaldehyde dehydrogenase / alcohol dehydrogenase: alcohol dehydrogenase AdhE; alcohol dehydrogenase: Acear_0980.
cis-3-Chloro-2-propene-1-ol <=> cis-3-Chloroallyl aldehyde. cis-3-Chloro-2-propene-1-ol + NAD+ <=> cis-3-Chloroallyl aldehyde + NADH + H+ (R05234, EC 1.1.1.1). Catalysed by acetaldehyde dehydrogenase / alcohol dehydrogenase: alcohol dehydrogenase AdhE; alcohol dehydrogenase: Acear_0980.
1-Hydroxymethylnaphthalene <=> 1-Naphthaldehyde. 1-Hydroxymethylnaphthalene + NAD+ <=> 1-Naphthaldehyde + NADH + H+ (R06917, EC 1.1.1.1). Catalysed by acetaldehyde dehydrogenase / alcohol dehydrogenase: alcohol dehydrogenase AdhE; alcohol dehydrogenase: Acear_0980.
(2-Naphthyl)methanol <=> 2-Naphthaldehyde. (2-Naphthyl)methanol + NAD+ <=> 2-Naphthaldehyde + NADH + H+ (R06927, EC 1.1.1.1). Catalysed by acetaldehyde dehydrogenase / alcohol dehydrogenase: alcohol dehydrogenase AdhE; alcohol dehydrogenase: Acear_0980.
3-Hydroxy-5-oxohexanoate <=> 3-Hydroxy-5-oxohexanoyl-CoA. 3-Hydroxy-5-oxohexanoate + Acetyl-CoA <=> 3-Hydroxy-5-oxohexanoyl-CoA + Acetate (R07832, EC 2.8.3.8). Catalysed by acetate CoA/acetoacetate CoA-transferase alpha subunit: Acear_1841; acetate CoA/acetoacetate CoA-transferase beta subunit: Acear_1840.
2,4-Diamino-6-nitrotoluene <=> 2,4-Diamino-6-hydroxylaminotoluene (R08034, EC 1.12.99.6, 1.2.7.1, 1.2.7.4). Catalysed by pyruvate ferredoxin oxidoreductase alpha subunit: Acear_0036; pyruvate ferredoxin oxidoreductase beta subunit: Acear_0037; pyruvate ferredoxin oxidoreductase delta subunit: Acear_0035; pyruvate ferredoxin oxidoreductase gamma subunit: Acear_0034; anaerobic carbon-monoxide dehydrogenase iron sulfur subunit: Acear_0984, Acear_1826; anaerobic carbon-monoxide dehydrogenase catalytic subunit: Acear_0983, Acear_1305; hydrogenase large subunit: Acear_0660; hydrogenase small subunit: Acear_0659.

This pathway is Microbial metabolism in diverse environments - Acetohalobium arabaticum.
KEGG pathway aar01120
Class: Pathway map

[Modules complete in this genome]
Reductive acetyl-CoA pathway (Wood-Ljungdahl pathway) (M00377)
Pentose phosphate pathway, non-oxidative phase, fructose-6P => ribose-5P (M00007)
Phosphate acetyltransferase-acetate kinase pathway, acetyl-CoA => acetate (M00579)

[Related pathways]
Glycolysis / Gluconeogenesis; Citrate cycle (TCA cycle); Pentose phosphate pathway; Pentose and glucuronate interconversions; Fructose and mannose metabolism; Purine metabolism; Glycine, serine and threonine metabolism; Lysine biosynthesis; Lysine degradation; Tyrosine metabolism; Phenylalanine metabolism; Benzoate degradation; Inositol phosphate metabolism; Pyruvate metabolism; Chloroalkane and chloroalkene degradation; Naphthalene degradation; Aminobenzoate degradation; Glyoxylate and dicarboxylate metabolism; Nitrotoluene degradation; Methane metabolism; Carbon fixation by Calvin cycle; Other carbon fixation pathways; Vitamin B6 metabolism; Nicotinate and nicotinamide metabolism; Nitrogen metabolism; Sulfur metabolism
